Vitamin E metabolism in Homo sapiens (part 3 of 3)
Subsystem of ecModel (SysBioChalmers/EnzymeConstrained_humanModels), a genome-scale metabolic model of Homo sapiens. It holds 320 reactions and 28 genes.

- 1.5288e-07 prot_Q99714 [extracellular] + pmet_HMR_6484 [mitochondria] => 9-carboxy-alpha-chromanol [mitochondria] + acetyl-CoA [mitochondria] + AMP [mitochondria] + H2O2 [mitochondria] + NADH [mitochondria] + PPi [mitochondria]. (No2), encoded by HSD17B10.
- 2.3837e-06 prot_P40939 [extracellular] + pmet_HMR_6484 [mitochondria] => 9-carboxy-alpha-chromanol [mitochondria] + acetyl-CoA [mitochondria] + AMP [mitochondria] + H2O2 [mitochondria] + NADH [mitochondria] + PPi [mitochondria]. (No3), encoded by HADHA.
- 12.8601 prot_O15254 [extracellular] + pmet_HMR_6484 [mitochondria] => 9-carboxy-alpha-chromanol [mitochondria] + acetyl-CoA [mitochondria] + AMP [mitochondria] + H2O2 [mitochondria] + NADH [mitochondria] + PPi [mitochondria]. (No4), encoded by ACOX3.
- 8.4175e-07 prot_O00154 [extracellular] + pmet_HMR_6484 [mitochondria] => 9-carboxy-alpha-chromanol [mitochondria] + acetyl-CoA [mitochondria] + AMP [mitochondria] + H2O2 [mitochondria] + NADH [mitochondria] + PPi [mitochondria]. (No5), encoded by ACOT7.
- 1.5964e-07 prot_O14734 [extracellular] + pmet_HMR_6484 [mitochondria] => 9-carboxy-alpha-chromanol [mitochondria] + acetyl-CoA [mitochondria] + AMP [mitochondria] + H2O2 [mitochondria] + NADH [mitochondria] + PPi [mitochondria]. (No6), encoded by ACOT8.
- 8.4175e-07 prot_P49753 [extracellular] + pmet_HMR_6484 [mitochondria] => 9-carboxy-alpha-chromanol [mitochondria] + acetyl-CoA [mitochondria] + AMP [mitochondria] + H2O2 [mitochondria] + NADH [mitochondria] + PPi [mitochondria]. (No7), encoded by ACOT2.
- 4.9017e-08 prot_P30084 [extracellular] + pmet_HMR_6484 [mitochondria] => 9-carboxy-alpha-chromanol [mitochondria] + acetyl-CoA [mitochondria] + AMP [mitochondria] + H2O2 [mitochondria] + NADH [mitochondria] + PPi [mitochondria]. (No8), encoded by ECHS1.
- 4.6296e-05 prot_Q6PCB7 [extracellular] + pmet_HMR_6484 [mitochondria] => 9-carboxy-alpha-chromanol [mitochondria] + acetyl-CoA [mitochondria] + AMP [mitochondria] + H2O2 [mitochondria] + NADH [mitochondria] + PPi [mitochondria]. (No9), encoded by SLC27A1.
- 1.4172e-06 prot_P51659 [extracellular] + pmet_HMR_6484 [mitochondria] => 9-carboxy-alpha-chromanol [mitochondria] + acetyl-CoA [mitochondria] + AMP [mitochondria] + H2O2 [mitochondria] + NADH [mitochondria] + PPi [mitochondria]. (No10), encoded by HSD17B4.
- 1.8769e-05 prot_P55084 [extracellular] + pmet_HMR_6484 [mitochondria] => 9-carboxy-alpha-chromanol [mitochondria] + acetyl-CoA [mitochondria] + AMP [mitochondria] + H2O2 [mitochondria] + NADH [mitochondria] + PPi [mitochondria]. (No11), encoded by HADHB.
- 1.5288e-07 prot_Q16836 [extracellular] + pmet_HMR_6484 [mitochondria] => 9-carboxy-alpha-chromanol [mitochondria] + acetyl-CoA [mitochondria] + AMP [mitochondria] + H2O2 [mitochondria] + NADH [mitochondria] + PPi [mitochondria]. (No12), encoded by HADH.
- 4.6296e-05 prot_Q5K4L6 [extracellular] + pmet_HMR_6484 [mitochondria] => 9-carboxy-alpha-chromanol [mitochondria] + acetyl-CoA [mitochondria] + AMP [mitochondria] + H2O2 [mitochondria] + NADH [mitochondria] + PPi [mitochondria]. (No13), encoded by SLC27A3.
- 4.6296e-05 prot_Q4L235 [extracellular] + pmet_HMR_6484 [mitochondria] => 9-carboxy-alpha-chromanol [mitochondria] + acetyl-CoA [mitochondria] + AMP [mitochondria] + H2O2 [mitochondria] + NADH [mitochondria] + PPi [mitochondria]. (No14), encoded by AASDH.
- 12.8601 prot_Q15067 [extracellular] + pmet_HMR_6484 [mitochondria] => 9-carboxy-alpha-chromanol [mitochondria] + acetyl-CoA [mitochondria] + AMP [mitochondria] + H2O2 [mitochondria] + NADH [mitochondria] + PPi [mitochondria]. (No15), encoded by ACOX1.
- 4.6296e-05 prot_Q96CM8 [extracellular] + pmet_HMR_6484 [mitochondria] => 9-carboxy-alpha-chromanol [mitochondria] + acetyl-CoA [mitochondria] + AMP [mitochondria] + H2O2 [mitochondria] + NADH [mitochondria] + PPi [mitochondria]. (No16), encoded by ACSF2.
- 4.6296e-05 prot_Q6P1M0 [extracellular] + pmet_HMR_6484 [mitochondria] => 9-carboxy-alpha-chromanol [mitochondria] + acetyl-CoA [mitochondria] + AMP [mitochondria] + H2O2 [mitochondria] + NADH [mitochondria] + PPi [mitochondria]. (No17), encoded by SLC27A4.
- 1.8769e-05 prot_P42765 [extracellular] + pmet_HMR_6484 [mitochondria] => 9-carboxy-alpha-chromanol [mitochondria] + acetyl-CoA [mitochondria] + AMP [mitochondria] + H2O2 [mitochondria] + NADH [mitochondria] + PPi [mitochondria]. (No18), encoded by ACAA2.
- 4.6296e-05 prot_Q4G176 [extracellular] + pmet_HMR_6484 [mitochondria] => 9-carboxy-alpha-chromanol [mitochondria] + acetyl-CoA [mitochondria] + AMP [mitochondria] + H2O2 [mitochondria] + NADH [mitochondria] + PPi [mitochondria]. (No19), encoded by ACSF3.
- 8.4175e-07 prot_Q86TX2 [extracellular] + pmet_HMR_6484 [mitochondria] => 9-carboxy-alpha-chromanol [mitochondria] + acetyl-CoA [mitochondria] + AMP [mitochondria] + H2O2 [mitochondria] + NADH [mitochondria] + PPi [mitochondria]. (No20), encoded by ACOT1.
- 4.5612e-06 prot_Q9UHK6 [extracellular] + pmet_HMR_6484 [mitochondria] => 9-carboxy-alpha-chromanol [mitochondria] + acetyl-CoA [mitochondria] + AMP [mitochondria] + H2O2 [mitochondria] + NADH [mitochondria] + PPi [mitochondria]. (No21), encoded by AMACR.
- alpha-tocotrienol [cytosol] + H+ [cytosol] + NADPH [cytosol] + O2 [cytosol] + 0.0006065 prot_Q9HBI6 [extracellular] => 13-hydroxy-alpha-tocotrienol [cytosol] + H2O [cytosol] + NADP+ [cytosol]. (No1), encoded by CYP4F11.
- 13-hydroxy-alpha-tocotrienol [cytosol] + NADPH [cytosol] + O2 [cytosol] + 0.0006065 prot_Q9HBI6 [extracellular] => 13-carboxy-alpha-tocotrienol [cytosol] + H+ [cytosol] + H2O [cytosol] + NADP+ [cytosol]. (No1), encoded by CYP4F11.
- 13-carboxy-alpha-tocotrienol + ATP + CoA + 3 H+ + H2O + NAD+ + O2 => pmet_HMR_6432 in the mitochondria. (arm), encoded by ACAA1 or HSD17B10 or HADHA or ACOX3 or ACOT7 or ACOT8 or ACOT2 or ECHS1 or SLC27A1 or HSD17B4 or HADHB or HADH or SLC27A3 or AASDH or ACOX1 or ACSF2 or SLC27A4 or ACAA2 or ACSF3 or ACOT1 or AMACR.
- 1.8769e-05 prot_P09110 [extracellular] + pmet_HMR_6432 [mitochondria] => 11-carboxy-alpha-tocotrienol [mitochondria] + AMP [mitochondria] + H2O2 [mitochondria] + NADH [mitochondria] + PPi [mitochondria] + propanoyl-CoA [mitochondria]. (No1), encoded by ACAA1.
- 11-carboxy-alpha-tocotrienol + ATP + CoA + H+ + H2O + NAD+ + O2 => pmet_HMR_6433 in the mitochondria. (arm), encoded by ACAA1 or HSD17B10 or HADHA or ACOX3 or ACOT7 or ACOT8 or DECR1 or ACOT2 or ECHS1 or SLC27A1 or HSD17B4 or HADHB or HADH or SLC27A3 or AASDH or ACOX1 or ACSF2 or SLC27A4 or ACAA2 or ECI1 or ACSF3 or ACOT1 or ECI2 or AMACR or DECR2.
- 1.8769e-05 prot_P09110 [extracellular] + pmet_HMR_6433 [mitochondria] => 9-carboxy-alpha-tocotrienol [mitochondria] + acetyl-CoA [mitochondria] + AMP [mitochondria] + H2O2 [mitochondria] + NADH [mitochondria] + PPi [mitochondria]. (No1), encoded by ACAA1.
- 9-carboxy-alpha-tocotrienol + ATP + CoA + 3 H+ + H2O + NAD+ + O2 => 7-carboxy-alpha-tocotrienol + AMP + H2O2 + NADH + PPi + propanoyl-CoA in the mitochondria. HMR_6434, no gene assigned.
- 7-carboxy-alpha-tocotrienol + ATP + CoA + 3 H+ + H2O + NAD+ + O2 => pmet_HMR_6435 in the mitochondria. (arm), encoded by ACAA1 or HSD17B10 or HADHA or ACOX3 or ACOT7 or ACOT8 or DECR1 or ACOT2 or ECHS1 or SLC27A1 or HSD17B4 or HADHB or HADH or SLC27A3 or AASDH or ACOX1 or ACSF2 or SLC27A4 or ACAA2 or ECI1 or ACSF3 or ACOT1 or ECI2 or AMACR or DECR2.
- 1.8769e-05 prot_P09110 [extracellular] + pmet_HMR_6435 [mitochondria] => 5-carboxy-alpha-chromanol [mitochondria] + acetyl-CoA [mitochondria] + AMP [mitochondria] + H2O2 [mitochondria] + NADH [mitochondria] + PPi [mitochondria]. (No1), encoded by ACAA1.
- 1.5288e-07 prot_Q99714 [extracellular] + pmet_HMR_6435 [mitochondria] => 5-carboxy-alpha-chromanol [mitochondria] + acetyl-CoA [mitochondria] + AMP [mitochondria] + H2O2 [mitochondria] + NADH [mitochondria] + PPi [mitochondria]. (No2), encoded by HSD17B10.
- 2.3837e-06 prot_P40939 [extracellular] + pmet_HMR_6435 [mitochondria] => 5-carboxy-alpha-chromanol [mitochondria] + acetyl-CoA [mitochondria] + AMP [mitochondria] + H2O2 [mitochondria] + NADH [mitochondria] + PPi [mitochondria]. (No3), encoded by HADHA.
- 12.8601 prot_O15254 [extracellular] + pmet_HMR_6435 [mitochondria] => 5-carboxy-alpha-chromanol [mitochondria] + acetyl-CoA [mitochondria] + AMP [mitochondria] + H2O2 [mitochondria] + NADH [mitochondria] + PPi [mitochondria]. (No4), encoded by ACOX3.
- 8.4175e-07 prot_O00154 [extracellular] + pmet_HMR_6435 [mitochondria] => 5-carboxy-alpha-chromanol [mitochondria] + acetyl-CoA [mitochondria] + AMP [mitochondria] + H2O2 [mitochondria] + NADH [mitochondria] + PPi [mitochondria]. (No5), encoded by ACOT7.
- 1.5964e-07 prot_O14734 [extracellular] + pmet_HMR_6435 [mitochondria] => 5-carboxy-alpha-chromanol [mitochondria] + acetyl-CoA [mitochondria] + AMP [mitochondria] + H2O2 [mitochondria] + NADH [mitochondria] + PPi [mitochondria]. (No6), encoded by ACOT8.
- 6.4094e-05 prot_Q16698 [extracellular] + pmet_HMR_6435 [mitochondria] => 5-carboxy-alpha-chromanol [mitochondria] + acetyl-CoA [mitochondria] + AMP [mitochondria] + H2O2 [mitochondria] + NADH [mitochondria] + PPi [mitochondria]. (No7), encoded by DECR1.
- 8.4175e-07 prot_P49753 [extracellular] + pmet_HMR_6435 [mitochondria] => 5-carboxy-alpha-chromanol [mitochondria] + acetyl-CoA [mitochondria] + AMP [mitochondria] + H2O2 [mitochondria] + NADH [mitochondria] + PPi [mitochondria]. (No8), encoded by ACOT2.
- 4.9017e-08 prot_P30084 [extracellular] + pmet_HMR_6435 [mitochondria] => 5-carboxy-alpha-chromanol [mitochondria] + acetyl-CoA [mitochondria] + AMP [mitochondria] + H2O2 [mitochondria] + NADH [mitochondria] + PPi [mitochondria]. (No9), encoded by ECHS1.
- 4.6296e-05 prot_Q6PCB7 [extracellular] + pmet_HMR_6435 [mitochondria] => 5-carboxy-alpha-chromanol [mitochondria] + acetyl-CoA [mitochondria] + AMP [mitochondria] + H2O2 [mitochondria] + NADH [mitochondria] + PPi [mitochondria]. (No10), encoded by SLC27A1.
- 1.4172e-06 prot_P51659 [extracellular] + pmet_HMR_6435 [mitochondria] => 5-carboxy-alpha-chromanol [mitochondria] + acetyl-CoA [mitochondria] + AMP [mitochondria] + H2O2 [mitochondria] + NADH [mitochondria] + PPi [mitochondria]. (No11), encoded by HSD17B4.
- 1.8769e-05 prot_P55084 [extracellular] + pmet_HMR_6435 [mitochondria] => 5-carboxy-alpha-chromanol [mitochondria] + acetyl-CoA [mitochondria] + AMP [mitochondria] + H2O2 [mitochondria] + NADH [mitochondria] + PPi [mitochondria]. (No12), encoded by HADHB.
- 1.5288e-07 prot_Q16836 [extracellular] + pmet_HMR_6435 [mitochondria] => 5-carboxy-alpha-chromanol [mitochondria] + acetyl-CoA [mitochondria] + AMP [mitochondria] + H2O2 [mitochondria] + NADH [mitochondria] + PPi [mitochondria]. (No13), encoded by HADH.
- 4.6296e-05 prot_Q5K4L6 [extracellular] + pmet_HMR_6435 [mitochondria] => 5-carboxy-alpha-chromanol [mitochondria] + acetyl-CoA [mitochondria] + AMP [mitochondria] + H2O2 [mitochondria] + NADH [mitochondria] + PPi [mitochondria]. (No14), encoded by SLC27A3.
- 4.6296e-05 prot_Q4L235 [extracellular] + pmet_HMR_6435 [mitochondria] => 5-carboxy-alpha-chromanol [mitochondria] + acetyl-CoA [mitochondria] + AMP [mitochondria] + H2O2 [mitochondria] + NADH [mitochondria] + PPi [mitochondria]. (No15), encoded by AASDH.
- 12.8601 prot_Q15067 [extracellular] + pmet_HMR_6435 [mitochondria] => 5-carboxy-alpha-chromanol [mitochondria] + acetyl-CoA [mitochondria] + AMP [mitochondria] + H2O2 [mitochondria] + NADH [mitochondria] + PPi [mitochondria]. (No16), encoded by ACOX1.
- 4.6296e-05 prot_Q96CM8 [extracellular] + pmet_HMR_6435 [mitochondria] => 5-carboxy-alpha-chromanol [mitochondria] + acetyl-CoA [mitochondria] + AMP [mitochondria] + H2O2 [mitochondria] + NADH [mitochondria] + PPi [mitochondria]. (No17), encoded by ACSF2.
- 4.6296e-05 prot_Q6P1M0 [extracellular] + pmet_HMR_6435 [mitochondria] => 5-carboxy-alpha-chromanol [mitochondria] + acetyl-CoA [mitochondria] + AMP [mitochondria] + H2O2 [mitochondria] + NADH [mitochondria] + PPi [mitochondria]. (No18), encoded by SLC27A4.
- 1.8769e-05 prot_P42765 [extracellular] + pmet_HMR_6435 [mitochondria] => 5-carboxy-alpha-chromanol [mitochondria] + acetyl-CoA [mitochondria] + AMP [mitochondria] + H2O2 [mitochondria] + NADH [mitochondria] + PPi [mitochondria]. (No19), encoded by ACAA2.
- 1.0175e-05 prot_P42126 [extracellular] + pmet_HMR_6435 [mitochondria] => 5-carboxy-alpha-chromanol [mitochondria] + acetyl-CoA [mitochondria] + AMP [mitochondria] + H2O2 [mitochondria] + NADH [mitochondria] + PPi [mitochondria]. (No20), encoded by ECI1.
- 4.6296e-05 prot_Q4G176 [extracellular] + pmet_HMR_6435 [mitochondria] => 5-carboxy-alpha-chromanol [mitochondria] + acetyl-CoA [mitochondria] + AMP [mitochondria] + H2O2 [mitochondria] + NADH [mitochondria] + PPi [mitochondria]. (No21), encoded by ACSF3.
- 8.4175e-07 prot_Q86TX2 [extracellular] + pmet_HMR_6435 [mitochondria] => 5-carboxy-alpha-chromanol [mitochondria] + acetyl-CoA [mitochondria] + AMP [mitochondria] + H2O2 [mitochondria] + NADH [mitochondria] + PPi [mitochondria]. (No22), encoded by ACOT1.
- 1.0175e-05 prot_O75521 [extracellular] + pmet_HMR_6435 [mitochondria] => 5-carboxy-alpha-chromanol [mitochondria] + acetyl-CoA [mitochondria] + AMP [mitochondria] + H2O2 [mitochondria] + NADH [mitochondria] + PPi [mitochondria]. (No23), encoded by ECI2.
- 4.5612e-06 prot_Q9UHK6 [extracellular] + pmet_HMR_6435 [mitochondria] => 5-carboxy-alpha-chromanol [mitochondria] + acetyl-CoA [mitochondria] + AMP [mitochondria] + H2O2 [mitochondria] + NADH [mitochondria] + PPi [mitochondria]. (No24), encoded by AMACR.
- 6.4094e-05 prot_Q9NUI1 [extracellular] + pmet_HMR_6435 [mitochondria] => 5-carboxy-alpha-chromanol [mitochondria] + acetyl-CoA [mitochondria] + AMP [mitochondria] + H2O2 [mitochondria] + NADH [mitochondria] + PPi [mitochondria]. (No25), encoded by DECR2.
- 1.5288e-07 prot_Q99714 [extracellular] + pmet_HMR_6433 [mitochondria] => 9-carboxy-alpha-tocotrienol [mitochondria] + acetyl-CoA [mitochondria] + AMP [mitochondria] + H2O2 [mitochondria] + NADH [mitochondria] + PPi [mitochondria]. (No2), encoded by HSD17B10.
- 2.3837e-06 prot_P40939 [extracellular] + pmet_HMR_6433 [mitochondria] => 9-carboxy-alpha-tocotrienol [mitochondria] + acetyl-CoA [mitochondria] + AMP [mitochondria] + H2O2 [mitochondria] + NADH [mitochondria] + PPi [mitochondria]. (No3), encoded by HADHA.
- 12.8601 prot_O15254 [extracellular] + pmet_HMR_6433 [mitochondria] => 9-carboxy-alpha-tocotrienol [mitochondria] + acetyl-CoA [mitochondria] + AMP [mitochondria] + H2O2 [mitochondria] + NADH [mitochondria] + PPi [mitochondria]. (No4), encoded by ACOX3.
- 8.4175e-07 prot_O00154 [extracellular] + pmet_HMR_6433 [mitochondria] => 9-carboxy-alpha-tocotrienol [mitochondria] + acetyl-CoA [mitochondria] + AMP [mitochondria] + H2O2 [mitochondria] + NADH [mitochondria] + PPi [mitochondria]. (No5), encoded by ACOT7.
- 1.5964e-07 prot_O14734 [extracellular] + pmet_HMR_6433 [mitochondria] => 9-carboxy-alpha-tocotrienol [mitochondria] + acetyl-CoA [mitochondria] + AMP [mitochondria] + H2O2 [mitochondria] + NADH [mitochondria] + PPi [mitochondria]. (No6), encoded by ACOT8.
- 6.4094e-05 prot_Q16698 [extracellular] + pmet_HMR_6433 [mitochondria] => 9-carboxy-alpha-tocotrienol [mitochondria] + acetyl-CoA [mitochondria] + AMP [mitochondria] + H2O2 [mitochondria] + NADH [mitochondria] + PPi [mitochondria]. (No7), encoded by DECR1.
- 8.4175e-07 prot_P49753 [extracellular] + pmet_HMR_6433 [mitochondria] => 9-carboxy-alpha-tocotrienol [mitochondria] + acetyl-CoA [mitochondria] + AMP [mitochondria] + H2O2 [mitochondria] + NADH [mitochondria] + PPi [mitochondria]. (No8), encoded by ACOT2.
- 4.9017e-08 prot_P30084 [extracellular] + pmet_HMR_6433 [mitochondria] => 9-carboxy-alpha-tocotrienol [mitochondria] + acetyl-CoA [mitochondria] + AMP [mitochondria] + H2O2 [mitochondria] + NADH [mitochondria] + PPi [mitochondria]. (No9), encoded by ECHS1.
- 4.6296e-05 prot_Q6PCB7 [extracellular] + pmet_HMR_6433 [mitochondria] => 9-carboxy-alpha-tocotrienol [mitochondria] + acetyl-CoA [mitochondria] + AMP [mitochondria] + H2O2 [mitochondria] + NADH [mitochondria] + PPi [mitochondria]. (No10), encoded by SLC27A1.
- 1.4172e-06 prot_P51659 [extracellular] + pmet_HMR_6433 [mitochondria] => 9-carboxy-alpha-tocotrienol [mitochondria] + acetyl-CoA [mitochondria] + AMP [mitochondria] + H2O2 [mitochondria] + NADH [mitochondria] + PPi [mitochondria]. (No11), encoded by HSD17B4.
- 1.8769e-05 prot_P55084 [extracellular] + pmet_HMR_6433 [mitochondria] => 9-carboxy-alpha-tocotrienol [mitochondria] + acetyl-CoA [mitochondria] + AMP [mitochondria] + H2O2 [mitochondria] + NADH [mitochondria] + PPi [mitochondria]. (No12), encoded by HADHB.
- 1.5288e-07 prot_Q16836 [extracellular] + pmet_HMR_6433 [mitochondria] => 9-carboxy-alpha-tocotrienol [mitochondria] + acetyl-CoA [mitochondria] + AMP [mitochondria] + H2O2 [mitochondria] + NADH [mitochondria] + PPi [mitochondria]. (No13), encoded by HADH.
- 4.6296e-05 prot_Q5K4L6 [extracellular] + pmet_HMR_6433 [mitochondria] => 9-carboxy-alpha-tocotrienol [mitochondria] + acetyl-CoA [mitochondria] + AMP [mitochondria] + H2O2 [mitochondria] + NADH [mitochondria] + PPi [mitochondria]. (No14), encoded by SLC27A3.
- 4.6296e-05 prot_Q4L235 [extracellular] + pmet_HMR_6433 [mitochondria] => 9-carboxy-alpha-tocotrienol [mitochondria] + acetyl-CoA [mitochondria] + AMP [mitochondria] + H2O2 [mitochondria] + NADH [mitochondria] + PPi [mitochondria]. (No15), encoded by AASDH.
- 12.8601 prot_Q15067 [extracellular] + pmet_HMR_6433 [mitochondria] => 9-carboxy-alpha-tocotrienol [mitochondria] + acetyl-CoA [mitochondria] + AMP [mitochondria] + H2O2 [mitochondria] + NADH [mitochondria] + PPi [mitochondria]. (No16), encoded by ACOX1.
- 4.6296e-05 prot_Q96CM8 [extracellular] + pmet_HMR_6433 [mitochondria] => 9-carboxy-alpha-tocotrienol [mitochondria] + acetyl-CoA [mitochondria] + AMP [mitochondria] + H2O2 [mitochondria] + NADH [mitochondria] + PPi [mitochondria]. (No17), encoded by ACSF2.
- 4.6296e-05 prot_Q6P1M0 [extracellular] + pmet_HMR_6433 [mitochondria] => 9-carboxy-alpha-tocotrienol [mitochondria] + acetyl-CoA [mitochondria] + AMP [mitochondria] + H2O2 [mitochondria] + NADH [mitochondria] + PPi [mitochondria]. (No18), encoded by SLC27A4.
- 1.8769e-05 prot_P42765 [extracellular] + pmet_HMR_6433 [mitochondria] => 9-carboxy-alpha-tocotrienol [mitochondria] + acetyl-CoA [mitochondria] + AMP [mitochondria] + H2O2 [mitochondria] + NADH [mitochondria] + PPi [mitochondria]. (No19), encoded by ACAA2.
- 1.0175e-05 prot_P42126 [extracellular] + pmet_HMR_6433 [mitochondria] => 9-carboxy-alpha-tocotrienol [mitochondria] + acetyl-CoA [mitochondria] + AMP [mitochondria] + H2O2 [mitochondria] + NADH [mitochondria] + PPi [mitochondria]. (No20), encoded by ECI1.
- 4.6296e-05 prot_Q4G176 [extracellular] + pmet_HMR_6433 [mitochondria] => 9-carboxy-alpha-tocotrienol [mitochondria] + acetyl-CoA [mitochondria] + AMP [mitochondria] + H2O2 [mitochondria] + NADH [mitochondria] + PPi [mitochondria]. (No21), encoded by ACSF3.
- 8.4175e-07 prot_Q86TX2 [extracellular] + pmet_HMR_6433 [mitochondria] => 9-carboxy-alpha-tocotrienol [mitochondria] + acetyl-CoA [mitochondria] + AMP [mitochondria] + H2O2 [mitochondria] + NADH [mitochondria] + PPi [mitochondria]. (No22), encoded by ACOT1.
- 1.0175e-05 prot_O75521 [extracellular] + pmet_HMR_6433 [mitochondria] => 9-carboxy-alpha-tocotrienol [mitochondria] + acetyl-CoA [mitochondria] + AMP [mitochondria] + H2O2 [mitochondria] + NADH [mitochondria] + PPi [mitochondria]. (No23), encoded by ECI2.
- 4.5612e-06 prot_Q9UHK6 [extracellular] + pmet_HMR_6433 [mitochondria] => 9-carboxy-alpha-tocotrienol [mitochondria] + acetyl-CoA [mitochondria] + AMP [mitochondria] + H2O2 [mitochondria] + NADH [mitochondria] + PPi [mitochondria]. (No24), encoded by AMACR.
- 6.4094e-05 prot_Q9NUI1 [extracellular] + pmet_HMR_6433 [mitochondria] => 9-carboxy-alpha-tocotrienol [mitochondria] + acetyl-CoA [mitochondria] + AMP [mitochondria] + H2O2 [mitochondria] + NADH [mitochondria] + PPi [mitochondria]. (No25), encoded by DECR2.
- 1.5288e-07 prot_Q99714 [extracellular] + pmet_HMR_6432 [mitochondria] => 11-carboxy-alpha-tocotrienol [mitochondria] + AMP [mitochondria] + H2O2 [mitochondria] + NADH [mitochondria] + PPi [mitochondria] + propanoyl-CoA [mitochondria]. (No2), encoded by HSD17B10.
- 2.3837e-06 prot_P40939 [extracellular] + pmet_HMR_6432 [mitochondria] => 11-carboxy-alpha-tocotrienol [mitochondria] + AMP [mitochondria] + H2O2 [mitochondria] + NADH [mitochondria] + PPi [mitochondria] + propanoyl-CoA [mitochondria]. (No3), encoded by HADHA.
- 12.8601 prot_O15254 [extracellular] + pmet_HMR_6432 [mitochondria] => 11-carboxy-alpha-tocotrienol [mitochondria] + AMP [mitochondria] + H2O2 [mitochondria] + NADH [mitochondria] + PPi [mitochondria] + propanoyl-CoA [mitochondria]. (No4), encoded by ACOX3.
- 8.4175e-07 prot_O00154 [extracellular] + pmet_HMR_6432 [mitochondria] => 11-carboxy-alpha-tocotrienol [mitochondria] + AMP [mitochondria] + H2O2 [mitochondria] + NADH [mitochondria] + PPi [mitochondria] + propanoyl-CoA [mitochondria]. (No5), encoded by ACOT7.
- 1.5964e-07 prot_O14734 [extracellular] + pmet_HMR_6432 [mitochondria] => 11-carboxy-alpha-tocotrienol [mitochondria] + AMP [mitochondria] + H2O2 [mitochondria] + NADH [mitochondria] + PPi [mitochondria] + propanoyl-CoA [mitochondria]. (No6), encoded by ACOT8.
- 8.4175e-07 prot_P49753 [extracellular] + pmet_HMR_6432 [mitochondria] => 11-carboxy-alpha-tocotrienol [mitochondria] + AMP [mitochondria] + H2O2 [mitochondria] + NADH [mitochondria] + PPi [mitochondria] + propanoyl-CoA [mitochondria]. (No7), encoded by ACOT2.
- 4.9017e-08 prot_P30084 [extracellular] + pmet_HMR_6432 [mitochondria] => 11-carboxy-alpha-tocotrienol [mitochondria] + AMP [mitochondria] + H2O2 [mitochondria] + NADH [mitochondria] + PPi [mitochondria] + propanoyl-CoA [mitochondria]. (No8), encoded by ECHS1.
- 4.6296e-05 prot_Q6PCB7 [extracellular] + pmet_HMR_6432 [mitochondria] => 11-carboxy-alpha-tocotrienol [mitochondria] + AMP [mitochondria] + H2O2 [mitochondria] + NADH [mitochondria] + PPi [mitochondria] + propanoyl-CoA [mitochondria]. (No9), encoded by SLC27A1.
- 1.4172e-06 prot_P51659 [extracellular] + pmet_HMR_6432 [mitochondria] => 11-carboxy-alpha-tocotrienol [mitochondria] + AMP [mitochondria] + H2O2 [mitochondria] + NADH [mitochondria] + PPi [mitochondria] + propanoyl-CoA [mitochondria]. (No10), encoded by HSD17B4.
- 1.8769e-05 prot_P55084 [extracellular] + pmet_HMR_6432 [mitochondria] => 11-carboxy-alpha-tocotrienol [mitochondria] + AMP [mitochondria] + H2O2 [mitochondria] + NADH [mitochondria] + PPi [mitochondria] + propanoyl-CoA [mitochondria]. (No11), encoded by HADHB.
- 1.5288e-07 prot_Q16836 [extracellular] + pmet_HMR_6432 [mitochondria] => 11-carboxy-alpha-tocotrienol [mitochondria] + AMP [mitochondria] + H2O2 [mitochondria] + NADH [mitochondria] + PPi [mitochondria] + propanoyl-CoA [mitochondria]. (No12), encoded by HADH.
- 4.6296e-05 prot_Q5K4L6 [extracellular] + pmet_HMR_6432 [mitochondria] => 11-carboxy-alpha-tocotrienol [mitochondria] + AMP [mitochondria] + H2O2 [mitochondria] + NADH [mitochondria] + PPi [mitochondria] + propanoyl-CoA [mitochondria]. (No13), encoded by SLC27A3.
- 4.6296e-05 prot_Q4L235 [extracellular] + pmet_HMR_6432 [mitochondria] => 11-carboxy-alpha-tocotrienol [mitochondria] + AMP [mitochondria] + H2O2 [mitochondria] + NADH [mitochondria] + PPi [mitochondria] + propanoyl-CoA [mitochondria]. (No14), encoded by AASDH.
- 12.8601 prot_Q15067 [extracellular] + pmet_HMR_6432 [mitochondria] => 11-carboxy-alpha-tocotrienol [mitochondria] + AMP [mitochondria] + H2O2 [mitochondria] + NADH [mitochondria] + PPi [mitochondria] + propanoyl-CoA [mitochondria]. (No15), encoded by ACOX1.
- 4.6296e-05 prot_Q96CM8 [extracellular] + pmet_HMR_6432 [mitochondria] => 11-carboxy-alpha-tocotrienol [mitochondria] + AMP [mitochondria] + H2O2 [mitochondria] + NADH [mitochondria] + PPi [mitochondria] + propanoyl-CoA [mitochondria]. (No16), encoded by ACSF2.
- 4.6296e-05 prot_Q6P1M0 [extracellular] + pmet_HMR_6432 [mitochondria] => 11-carboxy-alpha-tocotrienol [mitochondria] + AMP [mitochondria] + H2O2 [mitochondria] + NADH [mitochondria] + PPi [mitochondria] + propanoyl-CoA [mitochondria]. (No17), encoded by SLC27A4.
- 1.8769e-05 prot_P42765 [extracellular] + pmet_HMR_6432 [mitochondria] => 11-carboxy-alpha-tocotrienol [mitochondria] + AMP [mitochondria] + H2O2 [mitochondria] + NADH [mitochondria] + PPi [mitochondria] + propanoyl-CoA [mitochondria]. (No18), encoded by ACAA2.
- 4.6296e-05 prot_Q4G176 [extracellular] + pmet_HMR_6432 [mitochondria] => 11-carboxy-alpha-tocotrienol [mitochondria] + AMP [mitochondria] + H2O2 [mitochondria] + NADH [mitochondria] + PPi [mitochondria] + propanoyl-CoA [mitochondria]. (No19), encoded by ACSF3.
- 8.4175e-07 prot_Q86TX2 [extracellular] + pmet_HMR_6432 [mitochondria] => 11-carboxy-alpha-tocotrienol [mitochondria] + AMP [mitochondria] + H2O2 [mitochondria] + NADH [mitochondria] + PPi [mitochondria] + propanoyl-CoA [mitochondria]. (No20), encoded by ACOT1.
- 4.5612e-06 prot_Q9UHK6 [extracellular] + pmet_HMR_6432 [mitochondria] => 11-carboxy-alpha-tocotrienol [mitochondria] + AMP [mitochondria] + H2O2 [mitochondria] + NADH [mitochondria] + PPi [mitochondria] + propanoyl-CoA [mitochondria]. (No21), encoded by AMACR.
- gamma-tocotrienol [cytosol] + H+ [cytosol] + NADPH [cytosol] + O2 [cytosol] + 0.0006065 prot_Q9HBI6 [extracellular] => 13-hydroxy-gamma-tocotrienol [cytosol] + H2O [cytosol] + NADP+ [cytosol]. (No1), encoded by CYP4F11.
- 13-hydroxy-gamma-tocotrienol [cytosol] + NADPH [cytosol] + O2 [cytosol] + 0.0006065 prot_Q9HBI6 [extracellular] => 13-carboxy-gamma-tocotrienol [cytosol] + H+ [cytosol] + H2O [cytosol] + NADP+ [cytosol]. (No1), encoded by CYP4F11.
- gamma-tocopherol [cytosol] + H+ [cytosol] + NADPH [cytosol] + O2 [cytosol] + 0.0006065 prot_Q9HBI6 [extracellular] => 13-hydroxy-gamma-tocopherol [cytosol] + H2O [cytosol] + NADP+ [cytosol]. (No1), encoded by CYP4F11.
- 13-hydroxy-gamma-tocopherol [cytosol] + NADPH [cytosol] + O2 [cytosol] + 0.0006065 prot_Q9HBI6 [extracellular] => 13-carboxy-gamma-tocopherol [cytosol] + H+ [cytosol] + H2O [cytosol] + NADP+ [cytosol]. (No1), encoded by CYP4F11.
- alpha-tocopherol [cytosol] + H+ [cytosol] + NADPH [cytosol] + O2 [cytosol] + 0.0006065 prot_Q9HBI6 [extracellular] => 13-hydroxy-alpha-tocopherol [cytosol] + H2O [cytosol] + NADP+ [cytosol]. (No1), encoded by CYP4F11.
- 13-hydroxy-alpha-tocopherol [cytosol] + NADPH [cytosol] + O2 [cytosol] + 0.0006065 prot_Q9HBI6 [extracellular] => 13-carboxy-alpha-tocopherol [cytosol] + H+ [cytosol] + H2O [cytosol] + NADP+ [cytosol]. (No1), encoded by CYP4F11.
- gamma-carboxyethyl-hydroxychroman [cytosol] + UDP-glucuronate [cytosol] + 1.9399e-07 prot_P16662 [extracellular] => gamma-CEHC-glucuronide [cytosol] + UDP [cytosol]. (No1), encoded by UGT2B7.
- gamma-CEHC-glucuronide [cytosol] + H2O [cytosol] + 1.0064e-06 prot_P08236 [extracellular] => gamma-carboxyethyl-hydroxychroman [cytosol] + glucuronate [cytosol] + H+ [cytosol]. (No1), encoded by GUSB.
- gamma-carboxyethyl-hydroxychroman [cytosol] + glucuronate [cytosol] + H+ [cytosol] + 1.0064e-06 prot_P08236 [extracellular] => gamma-CEHC-glucuronide [cytosol] + H2O [cytosol]. (reversible) (No1), encoded by GUSB.
- 3-carboxy-alpha-chromanol [cytosol] + UDP-glucuronate [cytosol] + 1.9399e-07 prot_P16662 [extracellular] => alpha-CEHC-glucuronide [cytosol] + UDP [cytosol]. (No1), encoded by UGT2B7.
- alpha-CEHC-glucuronide [cytosol] + H2O [cytosol] + 1.0064e-06 prot_P08236 [extracellular] => 3-carboxy-alpha-chromanol [cytosol] + glucuronate [cytosol] + H+ [cytosol]. (No1), encoded by GUSB.